EMBL GEMs Risungbinella massiliensis GD1: Glycine and Serine Metabolism
Organism: Risungbinella massiliensis GD1
7 reactions and 8 genes.
The model file names no subsystems; reactions are grouped by the subsystem or pathway that their identifiers have in BiGG, VMH, KEGG or MetaCyc, so a group may be only a fragment of its pathway.

1. Alanine glyoxylate aminotransferase  irreversible (AGTi), EC 2.6.1.44
   L-Alanine + Glyoxylate ⇌ Glycine + Pyruvate  (cytosol)
   Genes: WP_044640272.1

2. Glycine hydroxymethyltransferase, reversible (GHMT2r), EC 2.1.2.1
   L-Serine + 5,6,7,8-Tetrahydrofolate ⇌ Glycine + H2O + 5,10-Methylenetetrahydrofolate  (cytosol)
   Genes: WP_044641338.1

3. Glycine C-acetyltransferase (GLYAT), EC 2.3.1.37
   Acetyl-CoA + Glycine ⇌ L-2-Amino-3-oxobutanoate + Coenzyme A  (cytosol)
   Genes: WP_044642806.1

4. Phosphoglycerate dehydrogenase (PGCD), EC 1.1.1.95
   3-Phospho-D-glycerate + Nicotinamide adenine dinucleotide → 3-Phosphohydroxypyruvate + H+ + Nicotinamide adenine dinucleotide - reduced  (cytosol)
   Genes: WP_044640273.1

5. Phosphoserine transaminase (PSERT), EC 2.6.1.52
   3-Phosphohydroxypyruvate + L-Glutamate → 2-Oxoglutarate + O-Phospho-L-serine  (cytosol)

6. L-serine deaminase (SERD_L), EC 4.3.1.19
   L-Serine → Ammonium + Pyruvate  (cytosol)
   Genes: WP_044640893.1 or (WP_044642561.1 and WP_044642562.1)

7. L-threonine dehydrogenase (THRD), EC 1.1.1.103
   Nicotinamide adenine dinucleotide + L-Threonine → L-2-Amino-3-oxobutanoate + H+ + Nicotinamide adenine dinucleotide - reduced  (cytosol)
   Genes: WP_044642805.1